One subsystem of AGORA2 Helicobacter pylori NQ4191, a genome-scale metabolic model of Helicobacter pylori NQ4191, version 2.01: 35 reactions and 26 genes.
Reactions are grouped by the subsystem they have in other AGORA2 strains.

- CMP + 2 H+ + Plasmenylethanolamine <=> 1-Alkenyl-2-acylglycerol + CDP-ethanolamine(1-) in the cytoplasm. R07384, encoded by HPNQ4191_RS00270 or WP_000967180.1.
- Ethanolamine => Acetaldehyde + Ammonium in the cytoplasm. Ethanolamine ammonia-lyase (EC 4.3.1.7), encoded by WP_000893835.1 or HPNQ4191_RS02060.
- Acetyl-CoA + D-Glucosamine 1-phosphate => N-Acetyl-D-glucosamine 1-phosphate + CoA + H+ in the cytoplasm. glucosamine-1-phosphate N-acetyltransferase (EC 2.3.1.157), encoded by 981221.3.253_5_4.peg.
- ATP + Ammonium + Undecaprenyl-diphospho-N-acetylmuramoyl-(N-acetylglucosamine)-L-alanyl-D-glutamyl-L-lysyl-D-alanyl-D-alanine => ADP + H+ + phosphate + Undecaprenyl-diphospho-N-acetylmuramoyl-(N-acetylglucosamine)-L-alanyl-D-glutaminyl-L-lysyl-D-alanyl-D-alanine in the cytoplasm. glutamine synthetase (uaaAgld) (EC 6.3.1.2), encoded by HPNQ4191_RS00370.
- Glycerol 3-phosphate + fa6coa,Iso-C16:0 CoA Isohexadecanoyl-CoA <=> 1-hexadecanoyl-sn-glycerol 3-phosphate + CoA in the cytoplasm. Hexadecanoyl(palmitoyl)-glycerol-3-phosphate O-acyltransferase, encoded by WP_001873592.1 or (HPNQ4191_RS05070 and HPNQ4191_RS04005).
- D-Glucosamine 1-phosphate <=> D-Glucosamine 6-phosphate in the cytoplasm. phosphoglucosamine mutase (EC 5.4.2.10), encoded by 981221.3.1414_3.peg or 981221.3.874_3.peg.
- Glycerol 3-phosphate + Stearoyl-CoA (n-C18:0CoA) => 1-octadecanoyl-sn-glycerol 3-phosphate + CoA in the cytoplasm. Stearoyl-glycerol-3-phosphate O-acyltransferase, encoded by WP_001873592.1 or (HPNQ4191_RS05070 and HPNQ4191_RS04005).
- Glycerol 3-phosphate + Tetradecanoyl-CoA (n-C14:0CoA) <=> 1-tetradecanoyl-sn-glycerol 3-phosphate + CoA in the cytoplasm. Tetradecanoyl-CoA(myristoyl)-glycerol-3-phosphate O-acyltransferase, encoded by WP_001873592.1 or (HPNQ4191_RS04005 and HPNQ4191_RS05070).
- dTDP-4-dehydro-6-deoxy-alpha-D-glucose(2-) => dTDP-4-dehydro-6-deoxy-L-mannose(2-) in the cytoplasm. DTDP-4-Dehydrorhamnose 3, 5-Epimerase (EC 5.1.3.13), no gene assigned.
- Myristoyllipoteichoic acid (n=24), linked, unsubstituted + 24 UDP-N-acetyl-alpha-D-glucosamine(2-) <=> 24 H+ + Myristoyllipoteichoic acid (n=24), linked, N-acetyl-D-glucosamine + 24 UDP in the cytoplasm. myristoyl-lipoteichoic acid synthesis (n=24), linked, N-acetylglucosamine substituted (EC 2.7.8.-), encoded by HPNQ4191_RS06090.
- Palmitoyllipoteichoic acid (n=24), linked, unsubstituted + 24 UDP-N-acetyl-alpha-D-glucosamine(2-) <=> 24 H+ + Palmitoyllipoteichoic acid (n=24), linked, N-acetyl-D-glucosamine + 24 UDP in the cytoplasm. palmitoyl-lipoteichoic acid synthesis (n=24), linked, N-acetylglucosamine substituted (EC 2.7.8.-), encoded by HPNQ4191_RS06090.
- Stearoyllipoteichoic acid (n=24), linked, unsubstituted + 24 UDP-N-acetyl-alpha-D-glucosamine(2-) <=> 24 H+ + Stearoyllipoteichoic acid (n=24), linked, N-acetyl-D-glucosamine + 24 UDP in the cytoplasm. stearoyl-lipoteichoic acid synthesis (n=24), linked, N-acetylglucosamine substituted (EC 2.7.8.-), encoded by HPNQ4191_RS06090.
- Anteisopentadecanoyllipoteichoic acid (n=24), linked, unsubstituted + 24 UDP-N-acetyl-alpha-D-glucosamine(2-) <=> Anteisopentadecanoyllipoteichoic acid (n=24), linked, N-acetyl-D-glucosamine + 24 H+ + 24 UDP in the cytoplasm. anteisopentadecanoyl-lipoteichoic acid synthesis (n=24), linked, N-acetylglucosamine substituted (EC 2.7.8.-), encoded by HPNQ4191_RS06090.
- Anteisoheptadecanoyllipoteichoic acid (n=24), linked, unsubstituted + 24 UDP-N-acetyl-alpha-D-glucosamine(2-) <=> Anteisoheptadecanoyllipoteichoic acid (n=24), linked, N-acetyl-D-glucosamine + 24 H+ + 24 UDP in the cytoplasm. anteisoheptadecanoyl-lipoteichoic acid synthesis (n=24), linked, N-acetylglucosamine substituted (EC 2.7.8.-), encoded by HPNQ4191_RS06090.
- Isotetradecanoyllipoteichoic acid (n=24), linked, unsubstituted + 24 UDP-N-acetyl-alpha-D-glucosamine(2-) <=> 24 H+ + Isotetradecanoyllipoteichoic acid (n=24), linked, N-acetyl-D-glucosamine + 24 UDP in the cytoplasm. isotetradecanoyl-lipoteichoic acid synthesis (n=24), linked, N-acetylglucosamine substituted (EC 2.7.8.-), encoded by HPNQ4191_RS06090.
- Isopentadecanoyllipoteichoic acid (n=24), linked, unsubstituted + 24 UDP-N-acetyl-alpha-D-glucosamine(2-) <=> 24 H+ + Isopentadecanoyllipoteichoic acid (n=24), linked, N-acetyl-D-glucosamine + 24 UDP in the cytoplasm. isopentadecanoyl-lipoteichoic acid synthesis (n=24), linked, N-acetylglucosamine substituted (EC 2.7.8.-), encoded by HPNQ4191_RS06090.
- Isohexadecanoyllipoteichoic acid (n=24), linked, unsubstituted + 24 UDP-N-acetyl-alpha-D-glucosamine(2-) <=> 24 H+ + Isohexadecanoyllipoteichoic acid (n=24), linked, N-acetyl-D-glucosamine + 24 UDP in the cytoplasm. isohexadecanoyl-lipoteichoic acid synthesis (n=24), linked, N-acetylglucosamine substituted (EC 2.7.8.-), encoded by HPNQ4191_RS06090.
- Isoheptadecanoyllipoteichoic acid (n=24), linked, unsubstituted + 24 UDP-N-acetyl-alpha-D-glucosamine(2-) <=> 24 H+ + Isoheptadecanoyllipoteichoic acid (n=24), linked, N-acetyl-D-glucosamine + 24 UDP in the cytoplasm. isoheptadecanoyl-lipoteichoic acid synthesis (n=24), linked, N-acetylglucosamine substituted (EC 2.7.8.-), encoded by HPNQ4191_RS06090.
- H+ + NADPH + UDP-N-acetyl-3-O-(1-carboxyvinyl)-D-glucosamine => NADP+ + UDP-N-acetylmuramate in the cytoplasm. UDP-N-acetylenolpyruvoylglucosamine reductase (EC 1.1.1.158), encoded by WP_000894424.1 or HPNQ4191_RS03485.
- L-alanine + ATP + UDP-N-acetylmuramate => ADP + H+ + phosphate + UDP-N-acetylmuramoyl-L-alanine in the cytoplasm. UDP-N-acetylmuramoyl-L-alanine synthetase (EC 6.3.2.8), encoded by HPNQ4191_RS00960 or WP_000897477.1.
- ATP + D-Glutamate + UDP-N-acetylmuramoyl-L-alanine => ADP + H+ + phosphate + UDP-N-acetylmuramoyl-L-alanyl-D-glutamate in the cytoplasm. UDP-N-acetylmuramoyl-L-alanyl-D-glutamate synthetase (EC 6.3.2.9), encoded by HPNQ4191_RS00275 or WP_000703454.1.
- ATP + L-lysine + UDP-N-acetylmuramoyl-L-alanyl-D-glutamate <=> ADP + H+ + phosphate + UDP-N-acetylmuramoyl-L-alanyl-alpha-D-glutamyl-L-lysine in the cytoplasm. UDP-N-acetylmuramoyl-L-alanyl-D-glutamate:L-lysine ligase, encoded by HPNQ4191_RS02390 or WP_000816522.1.
- meso-2,6-Diaminoheptanedioate + ATP + UDP-N-acetylmuramoyl-L-alanyl-D-glutamate => ADP + H+ + phosphate + UDP-N-acetylmuramoyl-L-alanyl-D-gamma-glutamyl-meso-2,6-diaminopimelate in the cytoplasm. UDP-N-acetylmuramoyl-L-alanyl-D-glutamyl-meso-2,6-diaminopimelate synthetase (EC 6.3.2.13), encoded by HPNQ4191_RS04085.
- D-Alanyl-D-alanine + ATP + UDP-N-acetylmuramoyl-L-alanyl-D-gamma-glutamyl-meso-2,6-diaminopimelate => ADP + H+ + phosphate + UDP-N-acetylmuramoyl-L-alanyl-D-glutamyl-meso-2,6-diaminopimeloyl-D-alanyl-D-alanine in the cytoplasm. UDP-N-acetylmuramoyl-L-alanyl-D-glutamyl-meso-2,6-diaminopimeloyl-D-alanyl-D-alanine synthetase (EC 6.3.2.15), no gene assigned.
- Undecaprenyl phosphate + UDP-N-acetylmuramoyl-L-alanyl-D-glutamyl-meso-2,6-diaminopimeloyl-D-alanyl-D-alanine => Undecaprenyl-diphospho-N-acetylmuramoyl-L-alanyl-D-glutamyl-meso-2,6-diaminopimeloyl-D-alanyl-D-alanine + UMP in the cytoplasm. phospho-N-acetylmuramoyl-pentapeptide-transferase (meso-2,6-diaminopimelate) (EC 2.7.8.13), encoded by WP_000967180.1 or HPNQ4191_RS00270.
- UDP-N-acetyl-alpha-D-glucosamine(2-) + Undecaprenyl-diphospho-N-acetylmuramoyl-L-alanyl-D-glutamyl-meso-2,6-diaminopimeloyl-D-alanyl-D-alanine => H+ + Undecaprenyl-diphospho-N-acetylmuramoyl-(N-acetylglucosamine)-L-ala-D-glu-meso-2,6-diaminopimeloyl-D-ala-D-ala + UDP in the cytoplasm. UDP-N-acetylglucosamine-N-acetylmuramyl-(pentapeptide)pyrophosphoryl-undecaprenol N-acetylglucosamine transferase (EC 2.4.1.227), encoded by HPNQ4191_RS01525 or WP_000666679.1.
- ATP + Ammonium + Undecaprenyl-diphospho-N-acetylmuramoyl-(N-acetylglucosamine)-L-ala-D-glu-meso-2,6-diaminopimeloyl-D-ala-D-ala => ADP + H+ + phosphate + Undecaprenyl-diphospho-N-acetylmuramoyl-(N-acetylglucosamine)-L-alanyl-D-glutaminyl-meso-2,6-diaminopimeloyl-D-alanyl-D-alanine in the cytoplasm. glutamine synthetase (uaagmda) (EC 6.3.1.2), encoded by HPNQ4191_RS00370.
- Peptidoglycan polymer (n-1 subunits) + H+ + Undecaprenyl-diphospho-N-acetylmuramoyl-(N-acetylglucosamine)-L-ala-D-glu-meso-2,6-diaminopimeloyl-D-ala-D-ala => Peptidoglycan polymer (n subunits) + CO2 + Undecaprenyl diphosphate in the cytoplasm. Peptidoglycan subunit synthesis, encoded by HPNQ4191_RS00830.
- H2O + Undecaprenyl diphosphate => H+ + phosphate + Undecaprenyl phosphate in the cytoplasm. undecaprenyl-diphosphatase (EC 3.6.1.27), no gene assigned.
- UDP-N-acetyl-alpha-D-glucosamine(2-) + Undecaprenyl phosphate => UMP + Undecaprenyl diphospho N-acetyl-glucosamine in the cytoplasm. UDP-N-acetylglucosamine:undecaprenylphosphate N-acetylglucosamine -1-phosphate transferase (EC 2.7.8.33), encoded by HPNQ4191_RS06090.
- UDP-N-acetylmuramoyl-L-alanyl-gamma-D-glutamyl-L-lysyl-D-alanyl-D-alanine + Undecaprenyl phosphate => Undecaprenyl-diphospho-N-acetylmuramoyl-L-alanyl-gamma-D-glutamyl-L-lysyl-D-alanyl-D-alanine + UMP in the cytoplasm. phospho-N-acetylmuramoyl-pentapeptide-transferase (gamma-glutamate) (EC 2.7.8.13), encoded by WP_000967180.1 or HPNQ4191_RS00270.
- Undecaprenyl-diphospho-N-acetylmuramoyl-L-alanyl-gamma-D-glutamyl-L-lysyl-D-alanyl-D-alanine + UDP-N-acetyl-alpha-D-glucosamine(2-) => H+ + Undecaprenyl-diphospho-N-acetylmuramoyl-(N-acetylglucosamine)-L-alanyl-gamma-D-glutamyl-L-lysyl-D-alanyl-D-alanine + UDP in the cytoplasm. UDP-N-acetylglucosamine-N-acetylmuramyl-(pentapeptide)pyrophosphoryl-undecaprenol N-acetylglucosamine transferase (EC 2.4.1.227), encoded by WP_000666679.1 or HPNQ4191_RS01525.
- ATP + Ammonium + Undecaprenyl-diphospho-N-acetylmuramoyl-(N-acetylglucosamine)-L-alanyl-gamma-D-glutamyl-L-lysyl-D-alanyl-D-alanine => ADP + H+ + phosphate + Undecaprenyl-diphospho-N-acetylmuramoyl-(N-acetylglucosamine)-L-alanyl-D-isoglutaminyl-L-lysyl-D-alanyl-D-alanine in the cytoplasm. glutamine synthetase (uaaGgla) (EC 6.3.1.2), encoded by HPNQ4191_RS00370.
- Farnesyl diphosphate + 8 Isopentenyl diphosphate => 8 Diphosphate + Undecaprenyl diphosphate in the cytoplasm. Undecaprenyl diphosphate synthase (EC 2.5.1.31), encoded by HPNQ4191_RS01885.
- 2-Octaprenyl-6-methoxy-1,4-benzoquinone + S-Adenosyl-L-methionine => 2-Octaprenyl-3-methyl-6-methoxy-1,4-benzoquinone + S-Adenosyl-L-homocysteine + H+ in the cytoplasm. URFGTT (EC 2.1.1.-), encoded by 981221.3.794_13.peg.

Subsystem: Cell wall biosynthesis